Reactions with no subsystem in [Clostridium] leptum DSM 753 (part 1 of 2)
Subsystem of . (ModelSEED/MicrobiomeNotebooks), a genome-scale metabolic model of [Clostridium] leptum DSM 753. It holds 280 reactions and 218 genes.

reaction | equation | compartment | EC | gene rule | PMID
FACOAL160(ISO) | ATP + CoA + fa6 -> PPi + AMP + fa6coa | cytosol | 6.2.1.3 | OMPHBF_06090 or OMPHBF_12400 | -
isohexadecanoyl-1-acylglycerol-3-phosphate O-acyltransferase | fa6coa + 1-isohexadecanoyl-sn-glycerol 3-phosphate -> CoA + H+ + 1,2-diisohexadecanoyl-sn-glycerol 3-phosphate | cytosol | 2.3.1.51 | OMPHBF_07565 | -
isohexadecanoyl-phosphatidate cytidylyltransferase | CTP + 1,2-diisohexadecanoyl-sn-glycerol 3-phosphate -> PPi + H+ + CDP-1,2-diisohexadecanoylglycerol | cytosol | 2.7.7.41 | OMPHBF_06595 | -
isohexadecanoyl-CDPdiacylglycerol:sn-glycerol-3-phosphate 3-phosphatidyltransferase | Glycerol-3-phosphate + CDP-1,2-diisohexadecanoylglycerol <-> CMP + Diisohexadecanoylphosphatidylglycerophosphate | cytosol | 2.7.8.5 | OMPHBF_06050 or OMPHBF_08730 | -
isohexadecanoyl-Phosphatidylglycerophosphate phosphohydrolase | H2O + Diisohexadecanoylphosphatidylglycerophosphate -> Phosphate + H+ + Diisohexadecanoylphosphatidylglycerol | cytosol | 3.1.3.27 | OMPHBF_10400 | -
[Acyl-carrier-protein] acetyltransferase | CoA + Myristoyl-ACP <-> Myristoyl-CoA + ACP | cytosol | - | OMPHBF_11890 | -
myristoyl-1-acylglycerol-3-phosphate O-acyltransferase | H+ + Myristoyl-CoA + 1-tetradecanoyl-sn-glycerol 3-phosphate -> CoA + 1,2-ditetradecanoyl-sn-glycerol 3-phosphate | cytosol | 2.3.1.51 | OMPHBF_07565 | -
CDP-diacylglycerol synthetase (n-C14:0) | CTP + 1,2-ditetradecanoyl-sn-glycerol 3-phosphate -> PPi + H+ + CDP-1,2-ditetradecanoylglycerol | cytosol | 2.7.7.41 | OMPHBF_06595 | -
Phosphatidylglycerol synthase (n-C14:0) | Glycerol-3-phosphate + CDP-1,2-ditetradecanoylglycerol <-> CMP + Phosphatidylglycerophosphate ditetradecanoyl | cytosol | 2.7.8.5 | OMPHBF_06050 or OMPHBF_08730 | -
phosphatidylglycerol phosphate phosphatase (n-C14:0) | H2O + Phosphatidylglycerophosphate ditetradecanoyl -> Phosphate + H+ + Phosphatidylglycerol ditetradecanoyl | cytosol | 3.1.3.27 | OMPHBF_10400 | -
stearyl-ACP:[acyl-carrier-protein] transferase | CoA + H+ + Octodecanoyl-ACP <-> strcoa + ACP | cytosol | 2.3.1.3 | OMPHBF_06205 | -
stearoyl-1-acylglycerol-3-phosphate O-acyltransferase | H+ + strcoa + 1-octadecanoyl-sn-glycerol 3-phosphate -> CoA + 1,2-dioctadecanoyl-sn-glycerol 3-phosphate | cytosol | 2.3.1.51 | OMPHBF_07565 | -
CDP-diacylglycerol synthetase (n-C18:0) | CTP + 1,2-dioctadecanoyl-sn-glycerol 3-phosphate -> PPi + H+ + CDP-1,2-dioctadecanoylglycerol | cytosol | 2.7.7.41 | OMPHBF_06595 | -
Phosphatidylglycerol synthase (n-C18:0) | Glycerol-3-phosphate + CDP-1,2-dioctadecanoylglycerol <-> CMP + Phosphatidylglycerophosphate dioctadecanoyl | cytosol | 2.7.8.5 | OMPHBF_06050 or OMPHBF_08730 | -
phosphatidylglycerol phosphate phosphatase (n-C18:0) | H2O + Phosphatidylglycerophosphate dioctadecanoyl -> Phosphate + H+ + Phosphatidylglycerol dioctadecanoyl | cytosol | 3.1.3.27 | OMPHBF_10400 | -
acyl-[acyl-carrier-protein] synthetase  (n-C16:1) | ATP + ACP + hexadecenoate -> PPi + AMP + 2 H+ + Hexadecenoyl-ACP | cytosol | 6.2.1.20 | OMPHBF_02275 or OMPHBF_06095 or OMPHBF_11895 | -
1-hexadec-7-enoyl-sn-glycerol 3-phosphate O-acyltransferase (n-C16:1) | H+ + Hexadecenoyl-ACP + 1-hexadec-9-enoyl-sn-glycerol 3-phosphate -> ACP + 1,2-dihexadec-9-enoyl-sn-glycerol 3-phosphate | cytosol | 2.3.1.51 | OMPHBF_07565 | -
laurate-[acyl-carrier-protein] ligase | ATP + ddca + ACP -> PPi + AMP + H+ + Dodecanoyl-ACP | cytosol | 6.2.1.20 | OMPHBF_02275 or OMPHBF_06095 or OMPHBF_11895 | -
1-tetradecanoyl-sn-glycerol 3-phosphate O-acyltransferase (n-C12:0) | H+ + Dodecanoyl-ACP + 1-dodecanoyl-sn-glycerol 3-phosphate -> ACP + 1,2-didodecanoyl-sn-glycerol 3-phosphate | cytosol | 2.3.1.51 | OMPHBF_07565 | -
acyl-[acyl-carrier-protein] synthetase  (n-C14:1) | ATP + ACP + tetradecenoate -> PPi + AMP + 2 H+ + Tetradecenoyl-ACP | cytosol | 6.2.1.20 | OMPHBF_02275 or OMPHBF_06095 or OMPHBF_11895 | -
1-tetradec-7-enoyl-sn-glycerol 3-phosphate O-acyltransferase (n-C14:1) | H+ + Tetradecenoyl-ACP + 1-tetradec-7-enoyl-sn-glycerol 3-phosphate -> ACP + 1,2-ditetradec-7-enoyl-sn-glycerol 3-phosphate | cytosol | 2.3.1.51 | OMPHBF_07565 | -
GramNegativeBiomass | 0.0332 DNA + 0.6256 Protein + 0.2202 mRNA + 0.00548423 CoM + 0.00548423 5-O-({[(2S)-1-{[(1S)-1-carboxylato-4-{[(1S)-1-carboxylato-4-{[(1S)-1,3-dicarboxylatopropyl]amino}-4-oxobutyl]amino}-4-oxobutyl]amino}-1-oxopropan-2-yl]oxy}phosphinato)-1-deoxy-1-(8-hydroxy-2,4-dioxo-2H-pyrimido[4,5-b]quinolin-3-id-10(4H)-yl)-D-ribitol + 0.00548423 Calomide + 0.00548423 HTP + 0.00548423 Tetrahydrofolate + 0.00548423 Acetyl-CoA + 0.00548423 CoA + 0.00548423 NAD + 0.00548423 NADH + 0.00548423 NADP + 0.00548423 NADPH + 0.00548423 Succinyl-CoA + 0.00548423 methanofuran b + 0.00548423 Putrescine + 0.00548423 Spermidine + 0.00548423 ACP + 0.0106068 2,3-bis-O-geranylgeranyl-sn-glycero-1-phosphoethanolamine + 0.0106068 (2S)-2,3-bis{[(3R,7R,11R)-3,7,11,15-tetramethylhexadecyl]oxy}propyl (1S,2R,3S,4S,5R,6R)-2,3,4,6-tetrahydroxy-5-(phosphonatooxy)cyclohexyl phosphate + 0.0106068 2,3-O-diphytanyl-sn-glycero-1-phospho-myo-inositol + 0.0106068 2,3-O-phytanyl-sn-glycero-1-phosphoethanolamine + 0.0106068 (2S,8S,12E,16E,20E)-2-azaniumyl-13,17,21,25-tetramethyl-5-oxido-8-{[(2E,6E,10E)-3,7,11,15-tetramethylhexadeca-2,6,10,14-tetraen-1-yl]oxy}-4,6,10-trioxa-5-phosphahexacosa-12,16,20,24-tetraen-1-oate 5-oxide + 0.0106068 (2S,8S,13R,17R,21R)-2-azaniumyl-13,17,21,25-tetramethyl-5-oxido-8-{[(3R,7R,11R)-3,7,11,15-tetramethylhexadecyl]oxy}-4,6,10-trioxa-5-phosphahexacosan-1-oate 5-oxide + 0.00432681 UDP-glucose + 0.00432681 UDP-galactose + 0.00432681 UDP-N-acetyl-D-galactosamine + 0.00432681 UDPglucuronate + 40 ATP + 40 H2O -> 0.00548423 Dimethylbenzimidazole + 0.00548423 Cobinamide + 39.9945 ADP + 0.00548423 apo-ACP + 39.9945 Phosphate + 40 H+ + Biomass | cytosol | - | - | -
CDP-diacylglycerol synthetase (n-C14:1) | CTP + 1,2-ditetradec-7-enoyl-sn-glycerol 3-phosphate -> PPi + H+ + CDP-1,2-ditetradec-7-enoylglycerol | cytosol | 2.7.7.41 | OMPHBF_06595 | -
Phosphatidylglycerol synthase (n-C14:1) | Glycerol-3-phosphate + CDP-1,2-ditetradec-7-enoylglycerol <-> CMP + Phosphatidylglycerophosphate ditetradec-7-enoyl | cytosol | 2.7.8.5 | OMPHBF_06050 or OMPHBF_08730 | -
phosphatidylglycerol phosphate phosphatase (n-C14:1) | H2O + Phosphatidylglycerophosphate ditetradec-7-enoyl -> Phosphate + H+ + Phosphatidylglycerol ditetradec-7-enoyl | cytosol | 3.1.3.27 | OMPHBF_10400 | -
glycerol-3-phosphate acyltransferase (C14:1) | 2 H+ + Glycerol-3-phosphate + Tetradecenoyl-ACP -> ACP + 1-tetradec-7-enoyl-sn-glycerol 3-phosphate | cytosol | 2.3.1.15 | OMPHBF_02275 or OMPHBF_06095 or OMPHBF_11895 | -
Lysophospholipase L1 (2-acylglycerophosphotidate, n-C14:1) (periplasm) | H2O + 1-tetradec-7-enoyl-sn-glycerol 3-phosphate -> 2 H+ + Glycerol-3-phosphate + tetradecenoate | cytosol | 3.1.1.5 | OMPHBF_10260 | -
isopentadecanoyl-CDPdiacylglycerol:sn-glycerol-3-phosphate 3-phosphatidyltransferase | Glycerol-3-phosphate + CDP-1,2-diisopentadecanoylglycerol <-> CMP + Diisopentadecanoylphosphatidylglycerophosphate | cytosol | 2.7.8.5 | OMPHBF_06050 or OMPHBF_08730 | -
isopentadecanoyl-Phosphatidylglycerophosphate phosphohydrolase | H2O + Diisopentadecanoylphosphatidylglycerophosphate -> Phosphate + H+ + Diisopentadecanoylphosphatidylglycerol | cytosol | 3.1.3.27 | OMPHBF_10400 | -
Lysophospholipase L2 (2-acylglycerophosphotidate, n-C12:0) | H2O + 2-dodecanoyl-sn-glycerol 3-phosphate <-> 2 H+ + Glycerol-3-phosphate + ddca | cytosol | 3.1.1.5 | OMPHBF_10260 | -
Lysophospholipase L1 (2-acylglycerophosphotidate, n-C12:0) (periplasm) | H2O + 1-dodecanoyl-sn-glycerol 3-phosphate <-> H+ + Glycerol-3-phosphate + ddca | cytosol | 3.1.1.5 | OMPHBF_10260 | -
Lysophospholipase L2 (2-acylglycerophosphotidate, n-C18:1) | H2O + 2-octadec-11-enoyl-sn-glycerol 3-phosphate <-> 2 H+ + Glycerol-3-phosphate + octadecenoate | cytosol | 3.1.1.5 | OMPHBF_10260 | -
Lysophospholipase L1 (2-acylglycerophosphotidate, n-C18:1) (periplasm) | H2O + 1-octadec-11-enoyl-sn-glycerol 3-phosphate <-> 2 H+ + Glycerol-3-phosphate + octadecenoate | cytosol | 3.1.1.5 | OMPHBF_10260 | -
anteisopentadecanoyl-CDPdiacylglycerol:sn-glycerol-3-phosphate 3-phosphatidyltransferase | Glycerol-3-phosphate + CDP-1,2-dianteisopentadecanoylglycerol <-> CMP + Dianteisopentadecanoylphosphatidylglycerophosphate | cytosol | 2.7.8.5 | OMPHBF_06050 or OMPHBF_08730 | -
anteisopentadecanoyl-Phosphatidylglycerophosphate phosphohydrolase | H2O + Dianteisopentadecanoylphosphatidylglycerophosphate -> Phosphate + H+ + Dianteisopentadecanoylphosphatidylglycerol | cytosol | 3.1.3.27 | OMPHBF_10400 | -
Lysophospholipase L1 (2-acylglycerophosphotidate, n-C16:0) (periplasm) | H2O + 1-hexadecanoyl-sn-glycerol 3-phosphate <-> 2 H+ + Glycerol-3-phosphate + Palmitate | cytosol | 3.1.1.5 | OMPHBF_10260 | -
Phosphatidylglycerol synthase (n-C16:0) | Glycerol-3-phosphate + CDP-1,2-dihexadecanoylglycerol <-> CMP + Phosphatidylglycerophosphate dihexadecanoyl | cytosol | 2.7.8.5 | OMPHBF_06050 or OMPHBF_08730 | -
phosphatidylglycerol phosphate phosphatase (n-C16:0) | H2O + Phosphatidylglycerophosphate dihexadecanoyl -> Phosphate + H+ + Phosphatidylglycerol dihexadecanoyl | cytosol | 3.1.3.27 | OMPHBF_10400 | -
Phosphatidylglycerol synthase (n-C18:1) | Glycerol-3-phosphate + CDP-1,2-dioctadec-11-enoylglycerol <-> CMP + Phosphatidylglycerophosphate dioctadec-11-enoyl | cytosol | 2.7.8.5 | OMPHBF_06050 or OMPHBF_08730 | -
phosphatidylglycerol phosphate phosphatase (n-C18:1) | H2O + Phosphatidylglycerophosphate dioctadec-11-enoyl -> Phosphate + H+ + Phosphatidylglycerol dioctadec-11-enoyl | cytosol | 3.1.3.27 | OMPHBF_10400 | -
Lysophospholipase L2 (2-acylglycerophosphotidate, n-C18:0) | H2O + 2-octadecanoyl-sn-glycerol 3-phosphate <-> 2 H+ + Glycerol-3-phosphate + ocdca | cytosol | 3.1.1.5 | OMPHBF_10260 | -
Lysophospholipase L1 (2-acylglycerophosphotidate, n-C18:0) (periplasm) | H2O + 1-octadecanoyl-sn-glycerol 3-phosphate <-> H+ + Glycerol-3-phosphate + ocdca | cytosol | 3.1.1.5 | OMPHBF_10260 | -
Lysophospholipase L2 (2-acylglycerophosphotidate, n-C16:1) | H2O + 2-hexadec-9-enoyl-sn-glycerol 3-phosphate <-> 2 H+ + Glycerol-3-phosphate + hexadecenoate | cytosol | 3.1.1.5 | OMPHBF_10260 | -
glycerol-3-phosphate acyltransferase (C12:0) | Glycerol-3-phosphate + Dodecanoyl-ACP -> ACP + 1-dodecanoyl-sn-glycerol 3-phosphate | cytosol | 2.3.1.15 | OMPHBF_02275 or OMPHBF_06095 or OMPHBF_11895 | -
Lysophospholipase L2 (2-acylglycerophosphotidate, n-C16:0) | H2O + 2-hexadecanoyl-sn-glycerol 3-phosphate <-> 2 H+ + Glycerol-3-phosphate + Palmitate | cytosol | 3.1.1.5 | OMPHBF_10260 | -
Lysophospholipase L2 (2-acylglycerophosphotidate, n-C14:0) | H2O + 2-tetradecanoyl-sn-glycerol 3-phosphate <-> 2 H+ + Glycerol-3-phosphate + Myristic acid | cytosol | 3.1.1.5 | OMPHBF_10260 | -
Glycerophosphodiester phosphodiesterase (Glycerophosphoserine) | H2O + Glycerophosphoserine <-> L-Serine + H+ + Glycerol-3-phosphate | cytosol | 3.1.4.46 | OMPHBF_02815 | -
Protein synthesis (B. subtilis) | 0.760143 L-Alanine + 27.7021 H2O + 35.617 ATP + 0.437749 L-Arginine + 0.356744 L-Asparagine + 0.356744 L-Aspartate + 0.135503 L-Cysteine + 0.38947 L-Glutamine + 0.38947 L-Glutamate + 0.9066 Glycine + 0.140237 L-Histidine + 0.429905 L-Isoleucine + 0.666697 L-Leucine + 0.507799 L-Lysine + 0.227461 L-Methionine + 0.274117 L-Phenylalanine + 0.327128 L-Proline + 0.319284 L-Serine + 0.375405 L-Threonine + 0.0841142 L-Tryptophan + 0.204066 L-Tyrosine + 0.626262 L-Valine -> Protein + 35.617 ADP + 35.617 Phosphate + 35.617 H+ | cytosol | - | OMPHBF_09065 and OMPHBF_02990 and (OMPHBF_00135 or OMPHBF_03935) and (OMPHBF_12455 or OMPHBF_14555) and OMPHBF_12285 and OMPHBF_11105 and OMPHBF_12095 and OMPHBF_02930 and OMPHBF_03945 and OMPHBF_13235 and OMPHBF_01050 and OMPHBF_13345 and OMPHBF_01020 and OMPHBF_04685 and OMPHBF_05240 and OMPHBF_00130 and OMPHBF_12295 and OMPHBF_11095 and OMPHBF_13355 and OMPHBF_06495 and OMPHBF_13320 and OMPHBF_13240 and OMPHBF_13300 and OMPHBF_12515 and OMPHBF_13340 and OMPHBF_13370 and OMPHBF_13230 and OMPHBF_13330 and OMPHBF_13280 and OMPHBF_13310 and OMPHBF_15005 and OMPHBF_13335 and OMPHBF_14950 and OMPHBF_10085 and OMPHBF_07450 and OMPHBF_08330 and OMPHBF_13245 and OMPHBF_13290 and OMPHBF_13440 and OMPHBF_02995 and OMPHBF_08325 and OMPHBF_04805 and OMPHBF_13375 and OMPHBF_13275 and OMPHBF_06485 and OMPHBF_14675 and OMPHBF_08000 and OMPHBF_08080 and OMPHBF_06480 and OMPHBF_08085 and OMPHBF_03940 and OMPHBF_04040 and OMPHBF_08720 and OMPHBF_06490 and OMPHBF_13325 and OMPHBF_03070 and OMPHBF_10900 and OMPHBF_13220 and OMPHBF_01025 and OMPHBF_11965 and OMPHBF_13305 and OMPHBF_06465 and OMPHBF_10920 and OMPHBF_13295 and OMPHBF_12105 and OMPHBF_13315 and OMPHBF_13350 and OMPHBF_13285 and OMPHBF_08255 and OMPHBF_08005 and OMPHBF_06440 and OMPHBF_13360 and OMPHBF_13365 and OMPHBF_10335 and OMPHBF_08830 | -
anteisoheptadecanoyl-CDPdiacylglycerol:sn-glycerol-3-phosphate 3-phosphatidyltransferase | Glycerol-3-phosphate + CDP-1,2-dianteisoheptadecanoylglycerol <-> CMP + Dianteisoheptadecanoylphosphatidylglycerophosphate | cytosol | 2.7.8.5 | OMPHBF_06050 or OMPHBF_08730 | -
anteisoheptadecanoyl-Phosphatidylglycerophosphate phosphohydrolase | H2O + Dianteisoheptadecanoylphosphatidylglycerophosphate -> Phosphate + H+ + Dianteisoheptadecanoylphosphatidylglycerol | cytosol | 3.1.3.27 | OMPHBF_10400 | -
isoheptadecanoyl-CDPdiacylglycerol:sn-glycerol-3-phosphate 3-phosphatidyltransferase | Glycerol-3-phosphate + CDP-1,2-diisoheptadecanoylglycerol <-> CMP + Diisoheptadecanoylphosphatidylglycerophosphate | cytosol | 2.7.8.5 | OMPHBF_06050 or OMPHBF_08730 | -
isoheptadecanoyl-Phosphatidylglycerophosphate phosphohydrolase | H2O + Diisoheptadecanoylphosphatidylglycerophosphate -> Phosphate + H+ + Diisoheptadecanoylphosphatidylglycerol | cytosol | 3.1.3.27 | OMPHBF_10400 | -
glycerol-3-phosphate acyltransferase (C16:0) | 2 H+ + Glycerol-3-phosphate + Palmitoyl-ACP -> ACP + 1-hexadecanoyl-sn-glycerol 3-phosphate | cytosol | 2.3.1.15 | OMPHBF_02275 or OMPHBF_06095 or OMPHBF_11895 | -
1-hexadecanoyl-sn-glycerol 3-phosphate O-acyltransferase (n-C16:0) | H+ + Palmitoyl-ACP + 1-hexadecanoyl-sn-glycerol 3-phosphate -> ACP + 1,2-dihexadecanoyl-sn-glycerol 3-phosphate | cytosol | 2.3.1.51 | OMPHBF_07565 | -
CDP-diacylglycerol synthetase (n-C16:0) | CTP + 1,2-dihexadecanoyl-sn-glycerol 3-phosphate -> PPi + H+ + CDP-1,2-dihexadecanoylglycerol | cytosol | 2.7.7.41 | OMPHBF_06595 | -
palmitoyl-1-acylglycerol-3-phosphate O-acyltransferase | Palmitoyl-CoA + 1-hexadecanoyl-sn-glycerol 3-phosphate -> CoA + 1,2-dihexadecanoyl-sn-glycerol 3-phosphate | cytosol | 2.3.1.51 | OMPHBF_07565 | -
Lysophospholipase L1 (2-acylglycerophosphotidate, n-C16:1) (periplasm) | H2O + 1-hexadec-9-enoyl-sn-glycerol 3-phosphate <-> 2 H+ + Glycerol-3-phosphate + hexadecenoate | cytosol | 3.1.1.5 | OMPHBF_10260 | -
isotetradecanoyl-CDPdiacylglycerol:sn-glycerol-3-phosphate 3-phosphatidyltransferase | Glycerol-3-phosphate + CDP-1,2-diisotetradecanoylglycerol <-> CMP + Diisotetradecanoylphosphatidylglycerophosphate | cytosol | 2.7.8.5 | OMPHBF_06050 or OMPHBF_08730 | -
isotetradecanoyl-Phosphatidylglycerophosphate phosphohydrolase | H2O + Diisotetradecanoylphosphatidylglycerophosphate -> Phosphate + H+ + Diisotetradecanoylphosphatidylglycerol | cytosol | 3.1.3.27 | OMPHBF_10400 | -
Lysophospholipase L1 (2-acylglycerophosphotidate, n-C14:0) (periplasm) | H2O + 1-tetradecanoyl-sn-glycerol 3-phosphate <-> H+ + Glycerol-3-phosphate + Myristic acid | cytosol | 3.1.1.5 | OMPHBF_10260 | -
Phosphatidylglycerol synthase (n-C12:0) | Glycerol-3-phosphate + CDP-1,2-didodecanoylglycerol <-> CMP + Phosphatidylglycerophosphate didodecanoyl | cytosol | 2.7.8.5 | OMPHBF_06050 or OMPHBF_08730 | -
phosphatidylglycerol phosphate phosphatase (n-C14:0) | H2O + Phosphatidylglycerophosphate didodecanoyl -> Phosphate + H+ + Phosphatidylglycerol didodecanoyl | cytosol | 3.1.3.27 | OMPHBF_10400 | -
Phosphatidylglycerol synthase (n-C16:1) | Glycerol-3-phosphate + CDP-1,2-dihexadec-9-enoylglycerol <-> CMP + Phosphatidylglycerophosphate dihexadec-9-enoyl | cytosol | 2.7.8.5 | OMPHBF_06050 or OMPHBF_08730 | -
phosphatidylglycerol phosphate phosphatase (n-C16:1) | H2O + Phosphatidylglycerophosphate dihexadec-9-enoyl -> Phosphate + H+ + Phosphatidylglycerol dihexadec-9-enoyl | cytosol | 3.1.3.27 | OMPHBF_10400 | -
Lysophospholipase L2 (2-acylglycerophosphoethanolamine, n-C14:0) | H2O + 2-Acyl-sn-glycero-3-phosphoethanolamine tetradecanoyl <-> H+ + Glycerophosphoethanolamine + Myristic acid | cytosol | 3.1.1.5 | OMPHBF_10260 | -
Lysophospholipase L1 (2-acylglycerophosphoethanolamine, n-C16:1) (periplasm) | H2O + 1-Acyl-sn-glycero-3-phosphoethanolamine hexadec-9-enoyl <-> H+ + Glycerophosphoethanolamine + hexadecenoate | cytosol | 3.1.1.5 | OMPHBF_10260 | -
Lysophospholipase L2 (2-acylglycerophosphoethanolamine, n-C12:0) | H2O + 2-Acyl-sn-glycero-3-phosphoethanolamine dodecanoyl <-> H+ + Glycerophosphoethanolamine + ddca | cytosol | 3.1.1.5 | OMPHBF_10260 | -
Lysophospholipase L1 (2-acylglycerophosphoethanolamine, n-C18:1) (periplasm) | H2O + L-2-Lysophosphatidylethanolamine <-> H+ + Glycerophosphoethanolamine + octadecenoate | cytosol | 3.1.1.5 | OMPHBF_10260 | -
Lysophospholipase L2 (2-acylglycerophosphoethanolamine, n-C16:0) | H2O + 2-Acyl-sn-glycero-3-phosphoethanolamine (n-C16:0) <-> H+ + Palmitate + Glycerophosphoethanolamine | cytosol | 3.1.1.5 | OMPHBF_10260 | -
Lysophospholipase L1 (2-acylglycerophosphoglycerol, n-C16:0) (periplasm) | H2O + 1-Acyl-sn-glycero-3-phosphoglycerol hexadecanoyl <-> H+ + Palmitate + Glycerophosphoglycerol | cytosol | 3.1.1.5 | OMPHBF_10260 | -
Lysophospholipase L2 (2-acylglycerophosphoglycerol, n-C16:0) | H2O + 2-Acyl-sn-glycero-3-phosphoglycerol hexadecanoyl <-> H+ + Palmitate + Glycerophosphoglycerol | cytosol | 3.1.1.5 | OMPHBF_10260 | -
Lysophospholipase L1 (2-acylglycerophosphoethanolamine, n-C16:0) (periplasm) | H2O + 1-Acyl-sn-glycero-3-phosphoethanolamine hexadecanoyl <-> H+ + Palmitate + Glycerophosphoethanolamine | cytosol | 3.1.1.5 | OMPHBF_10260 | -
Lysophospholipase L2 (2-acylglycerophosphoethanolamine, n-C18:1) | H2O + 2-Acyl-sn-glycero-3-phosphoethanolamine octadec-11-enoyl <-> H+ + Glycerophosphoethanolamine + octadecenoate | cytosol | 3.1.1.5 | OMPHBF_10260 | -
Lysophospholipase L2 (2-acylglycerophosphoethanolamine, n-C18:0) | H2O + 2-Acyl-sn-glycero-3-phosphoethanolamine (n-C18:0) <-> H+ + Glycerophosphoethanolamine + ocdca | cytosol | 3.1.1.5 | OMPHBF_10260 | -
Lysophospholipase L1 (2-acylglycerophosphoethanolamine, n-C14:0) (periplasm) | H2O + 1-Acyl-sn-glycero-3-phosphoethanolamine tetradecanoyl <-> H+ + Glycerophosphoethanolamine + Myristic acid | cytosol | 3.1.1.5 | OMPHBF_10260 | -
Lysophospholipase L1 (2-acylglycerophosphoethanolamine, n-C12:0) (periplasm) | H2O + 1-Acyl-sn-glycero-3-phosphoethanolamine dodecanoyl <-> H+ + Glycerophosphoethanolamine + ddca | cytosol | 3.1.1.5 | OMPHBF_10260 | -
Lysophospholipase L1 (2-acylglycerophosphoethanolamine, n-C14:1) (periplasm) | H2O + 1-Acyl-sn-glycero-3-phosphoethanolamine tetradec-7-enoyl <-> H+ + Glycerophosphoethanolamine + tetradecenoate | cytosol | 3.1.1.5 | OMPHBF_10260 | -
Lysophospholipase L2 (2-acylglycerophosphoethanolamine, n-C16:1) | H2O + 2-Acyl-sn-glycero-3-phosphoethanolamine hexadec-9-enoyl <-> H+ + Glycerophosphoethanolamine + hexadecenoate | cytosol | 3.1.1.5 | OMPHBF_10260 | -
Lysophospholipase L1 (2-acylglycerophosphoglycerol, n-C16:1) (periplasm) | H2O + 1-Acyl-sn-glycero-3-phosphoglycerol hexadec-9-enoyl <-> H+ + Glycerophosphoglycerol + hexadecenoate | cytosol | 3.1.1.5 | OMPHBF_10260 | -
Glycerophosphodiester phosphodiesterase (Glycerophosphoglycerol) | H2O + Glycerophosphoglycerol -> H+ + Glycerol-3-phosphate + Glycerol | cytosol | 3.1.4.46 | OMPHBF_02815 | -
Lysophospholipase L2 (2-acylglycerophosphoglycerol, n-C12:0) | H2O + 2-Acyl-sn-glycero-3-phosphoglycerol dodecanoyl <-> H+ + ddca + Glycerophosphoglycerol | cytosol | 3.1.1.5 | OMPHBF_10260 | -
Lysophospholipase L1 (2-acylglycerophosphoglycerol, n-C12:0) (periplasm) | H2O + 1-Acyl-sn-glycero-3-phosphoglycerol dodecanoyl <-> H+ + ddca + Glycerophosphoglycerol | cytosol | 3.1.1.5 | OMPHBF_10260 | -
Lysophospholipase L1 (2-acylglycerophosphoglycerol, n-C18:0) (periplasm) | H2O + 1-Acyl-sn-glycero-3-phosphoglycerol octadecanoyl <-> H+ + ocdca + Glycerophosphoglycerol | cytosol | 3.1.1.5 | OMPHBF_10260 | -
Lysophospholipase L2 (2-acylglycerophosphoglycerol, n-C18:0) | H2O + 2-Acyl-sn-glycero-3-phosphoglycerol octadecanoyl <-> H+ + ocdca + Glycerophosphoglycerol | cytosol | 3.1.1.5 | OMPHBF_10260 | -
Lysophospholipase L1 (2-acylglycerophosphoglycerol, n-C14:1) (periplasm) | H2O + 1-Acyl-sn-glycero-3-phosphoglycerol tetradec-7-enoyl <-> H+ + Glycerophosphoglycerol + tetradecenoate | cytosol | 3.1.1.5 | OMPHBF_10260 | -
Lysophospholipase L2 (2-acylglycerophosphoglycerol, n-C14:0) | H2O + 2-Acyl-sn-glycero-3-phosphoglycerol tetradecanoyl <-> H+ + Glycerophosphoglycerol + Myristic acid | cytosol | 3.1.1.5 | OMPHBF_10260 | -
Lysophospholipase L2 (2-acylglycerophosphoglycerol, n-C18:1) | H2O + 2-Acyl-sn-glycero-3-phosphoglycerol octadec-11-enoyl <-> H+ + Glycerophosphoglycerol + octadecenoate | cytosol | 3.1.1.5 | OMPHBF_10260 | -
Lysophospholipase L1 (2-acylglycerophosphoglycerol, n-C14:0) (periplasm) | H2O + 1-Acyl-sn-glycero-3-phosphoglycerol tetradecanoyl <-> H+ + Glycerophosphoglycerol + Myristic acid | cytosol | 3.1.1.5 | OMPHBF_10260 | -
Lysophospholipase L1 (2-acylglycerophosphoglycerol, n-C18:1) (periplasm) | H2O + 1-Acyl-sn-glycero-3-phosphoglycerol octadec-11-enoyl <-> H+ + Glycerophosphoglycerol + octadecenoate | cytosol | 3.1.1.5 | OMPHBF_10260 | -
Lysophospholipase L2 (2-acylglycerophosphoglycerol, n-C16:1) | H2O + 2-Acyl-sn-glycero-3-phosphoglycerol hexadec-9-enoyl <-> H+ + Glycerophosphoglycerol + hexadecenoate | cytosol | 3.1.1.5 | OMPHBF_10260 | -
fatty-acid--CoA ligase (hexadecenoate), peroxisomal | ATP + CoA + hexadecenoate -> PPi + AMP + Hexadecenoyl-CoA | cytosol | - | OMPHBF_06090 or OMPHBF_12400 | -
fatty-acid--CoA ligase (octadecenoate) | ATP + CoA + octadecenoate -> PPi + AMP + Octadecenoyl-CoA | cytosol | - | OMPHBF_06090 or OMPHBF_12400 | -
CDP-diacylglycerol synthetase (n-C12:0) | CTP + 1,2-didodecanoyl-sn-glycerol 3-phosphate -> PPi + H+ + CDP-1,2-didodecanoylglycerol | cytosol | 2.7.7.41 | OMPHBF_06595 | -
CDP-diacylglycerol synthetase (n-C16:1) | CTP + 1,2-dihexadec-9-enoyl-sn-glycerol 3-phosphate -> PPi + H+ + CDP-1,2-dihexadec-9-enoylglycerol | cytosol | 2.7.7.41 | OMPHBF_06595 | -
aminopeptidase | H2O + gly-asp-L <-> Glycine + L-Aspartate | cytosol | 3.4.13.18 | OMPHBF_13260 or OMPHBF_07985 | -
Gly-Phe aminopeptidase | H2O + Gly-Phe <-> Glycine + L-Phenylalanine | cytosol | 3.4.11.2 | OMPHBF_13260 or OMPHBF_07985 | -
aminopeptidase | H2O + L-alanylglycine <-> Glycine + L-Alanine | cytosol | 3.4.13.18 | OMPHBF_13260 or OMPHBF_07985 | -
Gly-Try aminopeptidase | H2O + Gly-Tyr <-> Glycine + L-Tyrosine | cytosol | 3.4.11.2 | OMPHBF_13260 or OMPHBF_07985 | -
aminopeptidase | H2O + Gly-Gln <-> Glycine + L-Glutamine | cytosol | 3.4.13.18 | OMPHBF_13260 or OMPHBF_07985 | -
Gly-Cys aminopeptidase | H2O + Gly-Cys <-> Glycine + L-Cysteine | cytosol | 3.4.11.2 | OMPHBF_13260 or OMPHBF_07985 | -
methionyl aminopeptidase | H2O + gly-glu-L <-> L-Glutamate + Glycine | cytosol | - | OMPHBF_13260 or OMPHBF_07985 | -
10-Formyltetrahydrofolate:L-glutamate ligase (ADP-forming) | ATP + L-Glutamate + 10-Formyltetrahydrofolate -> ADP + Phosphate + H+ + 10-Formyl-THF-L-glutamate | cytosol | 6.3.2.12, 6.3.2.17 | OMPHBF_05250 and OMPHBF_05250 | -
methionyl aminopeptidase | H2O + ala-L-glu-L <-> L-Glutamate + L-Alanine | cytosol | - | OMPHBF_13260 or OMPHBF_07985 | -
methionyl aminopeptidase | H2O + ala-L-Thr-L <-> L-Alanine + L-Threonine | cytosol | - | OMPHBF_13260 or OMPHBF_07985 | -
aminopeptidase | H2O + Ala-Gln <-> L-Alanine + L-Glutamine | cytosol | 3.4.13.18 | OMPHBF_07985 | -
aminopeptidase | H2O + ala-L-asp-L <-> L-Alanine + L-Aspartate | cytosol | 3.4.13.18 | OMPHBF_13260 or OMPHBF_07985 | -
aminopeptidase | H2O + Ala-His <-> L-Alanine + L-Histidine | cytosol | 3.4.13.18 | OMPHBF_13260 or OMPHBF_07985 | -
methionyl aminopeptidase | H2O + H+ + met-L-ala-L <-> L-Alanine + L-Methionine | cytosol | - | OMPHBF_13260 or OMPHBF_07985 | -
aminopeptidase | H2O + Gly-Met <-> Glycine + L-Methionine | cytosol | 3.4.13.18 | OMPHBF_13260 or OMPHBF_07985 | -
Gly-Leu aminopeptidase | H2O + Gly-Leu <-> Glycine + L-Leucine | cytosol | 3.4.11.2 | OMPHBF_13260 or OMPHBF_07985 | -
methionyl aminopeptidase | H2O + gly-asn-L <-> Glycine + L-Asparagine | cytosol | - | OMPHBF_13260 or OMPHBF_07985 | -
7-mercaptoheptanoate synthase | 7-oxoheptanoic acid + NADH + H+ + L-Cysteine -> 7-mercaptoheptanoic acid + NAD + L-Serine | cytosol | - | - | -
anteisopentadecanoyl-UDP-glucosyltransferase (monoglucosyl) | UDP-glucose + 1,2-Dianteisopentadecanoyl-sn-glycerol <-> UDP + Monoglucosyl-1,2 dianteisopentadecanoylglycerol | cytosol | - | OMPHBF_08940 | -
anteisopentadecanoyl-UDP-glucosyltransferase (diglucosyl) | UDP-glucose + Monoglucosyl-1,2 dianteisopentadecanoylglycerol <-> UDP + Diglucosyl-1,2 dianteisopentadecanoylglycerol | cytosol | - | OMPHBF_08940 | -
succinate dehyrdogenase | FADH2 + Ubiquinone-8 -> FAD + H+ + Ubiquinol-8 | cytosol | - | OMPHBF_04255 | -
1-tetradecanoyl-sn-glycerol 3-phosphate O-acyltransferase (n-C14:0) | H+ + Myristoyl-ACP + 1-tetradecanoyl-sn-glycerol 3-phosphate -> ACP + 1,2-ditetradecanoyl-sn-glycerol 3-phosphate | cytosol | 2.3.1.51 | OMPHBF_07565 | -
Lactose galactohydrolase | H2O + LACT <-> D-Glucose + Galactose | cytosol | 3.2.1.108, 3.2.1.23 | OMPHBF_03140 or OMPHBF_03285 or OMPHBF_05750 or OMPHBF_05790 or OMPHBF_11325 or OMPHBF_11420 or OMPHBF_11440 or OMPHBF_12655 or OMPHBF_12710 or OMPHBF_13070 or OMPHBF_13115 | -
Maltodextrin glucosidase (maltotetraose) | H2O + Maltotetraose <-> D-Glucose + Amylotriose | cytosol | - | OMPHBF_12730 | -
Maltodextrin glucosidase (maltoheptaose) | H2O + Maltoheptaose <-> D-Glucose + Maltohexaose | cytosol | - | OMPHBF_12730 | -
beta-glucosidase (methyl-alpha-D-glucoside) | H2O + alpha-Methyl-D-glucoside <-> D-Glucose + Methanol | cytosol | 3.2.1.21 | OMPHBF_11230 | -
beta-glucosidase | H2O + beta-Methylglucoside <-> D-Glucose + Methanol | cytosol | 3.2.1.21 | OMPHBF_11230 | -
Amylomaltase (maltohexaose) | Maltose + Maltohexaose <-> D-Glucose + Maltoheptaose | cytosol | 2.4.1.25 | OMPHBF_14000 | -
Maltodextrin phosphorylase (maltohexaose) | Phosphate + Maltohexaose <-> Glucose-1-phosphate + Maltopentaose | cytosol | - | OMPHBF_00075 or OMPHBF_13670 | -
Maltodextrin phosphorylase (maltopentaose) | Phosphate + Maltopentaose <-> Glucose-1-phosphate + Maltotetraose | cytosol | - | OMPHBF_00075 or OMPHBF_13670 | -
1,4-alpha-glucan-branching enzyme | Phosphate + Glycogen <-> Glucose-1-phosphate + glycogen(n-1) | cytosol | - | OMPHBF_00075 or OMPHBF_13670 | -
glycogen synthase (ADPGlc) | ADPglucose + glycogen(n-1) <-> ADP + Glycogen | cytosol | 2.4.1.21 | OMPHBF_11110 | -
O3-acetyl-L-serine:thiosulfate 2-amino-2-carboxyethyltransferase (reducing, L-cysteine-forming) | H2S2O3 + O-Acetyl-L-serine + trdrd -> Acetate + H+ + Sulfite + L-Cysteine + trdox | cytosol | 2.5.1.47, 2.5.1.49 | OMPHBF_09245 or OMPHBF_14050 | -
13-methyl-3-oxo-tetra-decanoyl-ACP:NADP+ oxidoreductase | NADPH + H+ + 13-methyl-3-oxo-tetra-decanoyl-ACP <-> NADP + 13-methyl-3-hydroxy-tetra-decanoyl-ACP | cytosol | 1.1.1.0 | OMPHBF_11885 | -
anteisoheptadecanoyl-UDP-glucosyltransferase (monoglucosyl) | UDP-glucose + 1,2-Dianteisoheptadecanoyl-sn-glycerol <-> UDP + Monoglucosyl-1,2 dianteisoheptadecanoylglycerol | cytosol | - | OMPHBF_08940 | -
anteisoheptadecanoyl-UDP-glucosyltransferase (diglucosyl) | UDP-glucose + Monoglucosyl-1,2 dianteisoheptadecanoylglycerol <-> UDP + Diglucosyl-1,2 dianteisoheptadecanoylglycerol | cytosol | - | OMPHBF_08940 | -
ATP:L-selenomethione S-adenosyltransferase | H2O + ATP + Selenomethionine -> Phosphate + PPi + H+ + Se-Adenosylselenomethionine | cytosol | 2.5.1.6 | OMPHBF_04355 or OMPHBF_10450 or OMPHBF_11740 | -